One subsystem of Gut microbiome atlas model msp_0482, a genome-scale metabolic model of Mitsuokella multacida (metagenomic species pangenome msp_0482): 22 reactions.
The model file names no subsystems; reactions are grouped by the subsystem or pathway that their identifiers have in BiGG, VMH, KEGG or MetaCyc, so a group may be only a fragment of its pathway.

reaction | equation | compartment | EC | gene rule | PMID
UDPglucose 4-epimerase | UDP-glucose ⇌ UDP-galactose | cytosol | 5.1.3.2 | - | -
UDP-D-galactopyranose furanomutase | UDP-galactose ⇌ UDP-D-galacto-1,4-furanose | cytosol | 5.4.99.9 | - | -
UDPglucose:alpha-D-galactose-1-phosphate uridylyltransferase | UDP-glucose + D-Galactose 1-phosphate ⇌ UDP-galactose + Glucose-1-phosphate | cytosol | 2.7.7.12 | - | -
Galactosylglycerol galactohydrolase | H2O + Galactosylglycerol → Glycerol + Galactose | cytosol | 3.2.1.22 | - | -
ATP:D-galactose 1-phosphotransferase | ATP + Galactose → ADP + D-Galactose 1-phosphate | cytosol | 2.7.1.6 | - | -
D-Galactose:NAD+ 1-oxidoreductase | NADH + H+ + Galactose ⇌ NAD + Dulcose | cytosol | 1.1.1.21 | - | -
D-Galactose:NADP+ 1-oxidoreductase | NADPH + H+ + Galactose ⇌ NADP + Dulcose | cytosol | 1.1.1.21 | - | -
1-alpha-D-Galactosyl-myo-inositol galactohydrolase | H2O + Galactinol → Galactose + L-Inositol | cytosol | 3.2.1.22 | - | -
Epimelibiose galactohydrolase | H2O + Epimelibiose → Galactose + D-Mannose | cytosol | 3.2.1.22 | - | -
Melibiitol galactohydrolase | H2O + Melibiitol → Galactose + Sorbitol | cytosol | 3.2.1.22 | - | -
ATP:D-tagatose-6-phosphate 1-phosphotransferase | ATP + D-Tagatose 6-phosphate → ADP + D-Tagatose 1,6-biphosphate | cytosol | 2.7.1.11, 2.7.1.144, 2.7.1.145, 2.7.1.56 | - | -
ITP:D-Tagatose 6-phosphate 1-phosphotransferase | ITP + D-Tagatose 6-phosphate ⇌ IDP + D-Tagatose 1,6-biphosphate | cytosol | 2.7.1.11 | - | -
CTP:D-Tagatose 6-phosphate 1-phosphotransferase | CTP + D-Tagatose 6-phosphate → CDP + D-Tagatose 1,6-biphosphate | cytosol | 2.7.1.11 | - | -
UTP:D-Tagatose 6-phosphate 1-phosphotransferase | UTP + D-Tagatose 6-phosphate → UDP + D-Tagatose 1,6-biphosphate | cytosol | 2.7.1.11 | - | -
a-galactosidase (stachyose) | H2O + Stachyose → Galactose + Melitose | cytosol | 3.2.1.22 | - | -
Raffinose galactohydrolase | H2O + Melitose → Sucrose + Galactose | cytosol | 3.2.1.22 | - | -
alpha-D-Glucoside glucohydrolase | H2O + Sucrose → D-Glucose + D-Fructose | cytosol | 3.2.1.20, 3.2.1.26, 3.2.1.48 | - | -
Raffinose fructohydrolase | H2O + Melitose → D-Fructose + Melibiose | cytosol | 3.2.1.26 | - | -
alpha-D-Glucoside glucohydrolase | H2O + Melibiose → D-Glucose + Galactose | cytosol | 3.2.1.20, 3.2.1.22 | - | -
Stachyose fructohydrolase | H2O + Stachyose → D-Fructose + Manninotriose | cytosol | 3.2.1.26 | - | -
rxn03838 | H2O + Manninotriose → Galactose + Melibiose | cytosol | 3.2.1.22 | - | -
N-Acetyl-D-galactosamine 6-phosphate amidohydrolase | H2O + N-Acetyl-D-galactosamine 6-phosphate → Acetate + D-Galactosamine 6-phosphate | cytosol | 3.5.1.25 | - | -

Subsystem: Galactose metabolism